One subsystem of 450.90 (emmamglass/PATHGENN), a genome-scale metabolic model of Legionella longbeachae: 5 reactions and 4 genes.
The model file names no subsystems; reactions are grouped by the subsystem or pathway that their identifiers have in BiGG, VMH, KEGG or MetaCyc, so a group may be only a fragment of its pathway.
The model names genes by KEGG entries, such as llo:LLO_1816. These are probably homologs, not this organism's own genes.

1. 3-hydroxy-5-methylhex-4-enoyl-CoA hydro-lyase, EC 4.2.1.-, 4.2.1.17
   (2E)-5-Methylhexa-2,4-dienoyl-CoA + H2O <-> 3-Hydroxy-5-methylhex-4-enoyl-CoA  (cytosol)
   Genes: llo:LLO_1816 or lsh:CAB17_08795

2. 3-hydroxy-5-methylhex-4-enoyl-CoA:NAD+ oxidoreductase, EC 1.1.1.35
   3-Hydroxy-5-methylhex-4-enoyl-CoA + NAD <-> 5-Methyl-3-oxo-4-hexenoyl-CoA + NADH + H+  (cytosol)
   Genes: llo:LLO_1816

3. 3-methylcrotonyl-CoA:acetyl-CoA C-acyltransferase, EC 2.3.1.-, 2.3.1.16
   CoA + 5-Methyl-3-oxo-4-hexenoyl-CoA <-> Acetyl-CoA + Dimethylacryloyl-CoA  (cytosol)
   Genes: llo:LLO_2330

4. 7-methyl-3-oxo-6-octenoyl-CoA:acetyl-CoA C-acyltransferase, EC 2.3.1.-, 2.3.1.16
   7-Methyl-3-oxo-6-octenoyl-CoA + CoA <-> 5-Methylhex-4-enoyl-CoA + Acetyl-CoA  (cytosol)
   Genes: llo:LLO_2330

5. 3-Hydroxy-3-(4-Methylpent-3-En-1-Yl)Glutaryl-Coa Acetate-Lyase (7-Methyl-3-Oxooct-6-Enoyl-Coa-Forming), EC 4.1.3.26, 4.1.3.4
   3-Hydroxy-3-(4-methylpent-3-en-1-yl)glutaryl-CoA <-> Acetate + 7-Methyl-3-oxo-6-octenoyl-CoA  (cytosol)
   Genes: llo:LLO_1073

Genes: llo:LLO_1816, lsh:CAB17_08795, llo:LLO_2330, llo:LLO_1073

Subsystem: Geraniol degradation